Pathway: Selenocompound metabolism - Helicobacter pylori OK113
KEGG pathway hpyo00450
Organism: Helicobacter pylori OK113 (Prokaryotes > Bacteria > Campylobacterota > Helicobacter)
Projected from a reference pathway through KEGG orthologs, so not all of it need apply to this organism.
Class: Metabolism > Metabolism of other amino acids

## Reactions
L-Seryl-tRNA(Sec) + Selenophosphoric acid => L-Selenocysteinyl-tRNA(Sec). L-Seryl-tRNA(Sec) + Selenophosphoric acid <=> L-Selenocysteinyl-tRNA(Sec) + Orthophosphate (R08219, EC 2.9.1.1). Catalysed by L-seryl-tRNA(Ser) seleniumtransferase: selA (HPOK113_1427).
L-Selenocystathionine => Selenohomocysteine. L-Selenocystathionine + H2O <=> Selenohomocysteine + Ammonia + Pyruvate (R04941, EC 4.4.1.13). Catalysed by cysteine-S-conjugate beta-lyase: metB (HPOK113_0118).
L-Selenomethionine => Selenomethionyl-tRNA(Met). ATP + L-Selenomethionine + tRNA(Met) <=> AMP + Diphosphate + Selenomethionyl-tRNA(Met) (R04773, EC 6.1.1.10). Catalysed by methionyl-tRNA synthetase: metG (HPOK113_1000).
Selenite => Hydrogen selenide. Hydrogen selenide + 3 NADP+ + 3 H2O <=> Selenite + 3 NADPH + 5 H+ (R03596, EC 1.8.1.9). Catalysed by thioredoxin reductase (NADPH): trxB_1 (HPOK113_0839), trxB_2 (HPOK113_1124).
Methylselenic acid => Methaneselenol. 2 NADPH + 2 H+ + Methylselenic acid <=> 2 NADP+ + 2 H2O + Methaneselenol (R09372, EC 1.8.1.9). Catalysed by thioredoxin reductase (NADPH): trxB_1, trxB_2.
